One subsystem of Path2Models BMID000000140286, a genome-scale metabolic model of Treponema brennaborense (strain DSM 12168 / CIP 105900 / DD5/3): 14 reactions and 21 genes.
The model assigns no subsystems; reactions are grouped by the KEGG pathway of their KEGG reaction, so a group may be only a fragment of its pathway. Arrows are two-way because the pipeline did not curate directions.

1. 1-Deoxy-D-xylulose-5-phosphate pyruvate-lyase (carboxylating), EC 2.2.1.7
   H(+) + pyruvate + D-glyceraldehyde 3-phosphate ⇌ CO(2) + 1-deoxy-D-xylulose 5-phosphate(2-)  (intracellular)
   Genes: Trebr_0136 or Trebr_1163 or MetaCyc_GHVD_136_MONOMER or MetaCyc_GHVD_1187_MONOMER
   KEGG R05636

2. 1-Deoxy-D-xylulose-5-phosphate isomeroreductase, EC 1.1.1.267
   H(+) + NADPH + 1-deoxy-D-xylulose 5-phosphate(2-) ⇌ 2-C-methyl-D-erythritol 4-phosphate(2-) + NADP(+)  (intracellular)
   Genes: Trebr_1425 or MetaCyc_GHVD_1458_MONOMER
   KEGG R05688

3. CTP: 2-C-Methyl-D-erythritol 4-phosphate cytidylyltransferase, EC 2.7.7.60
   H(+) + diphosphate(3-) + 4-CDP-2-C-methyl-D-erythritol(2-) ⇌ H(+) + 2-C-methyl-D-erythritol 4-phosphate(2-) + CTP(3-)  (intracellular)
   Genes: Trebr_1637 or Trebr_1946 or MetaCyc_GHVD_1679_MONOMER or MetaCyc_GHVD_1995_MONOMER
   KEGG R05633

4. dimethyallyl diphosphate:NADP+ oxidoreductase, EC 1.17.1.2
   Dimethylallyl diphosphate + H2O + NADP(+) ⇌ H(+) + NADPH + 1-hydroxy-2-methyl-2-(E)-butenyl 4-diphosphate  (intracellular)
   Genes: Trebr_0832 or MetaCyc_GHVD_847_MONOMER
   KEGG R07219

5. (E)-4-hydroxy-3-methylbut-2-en-1-yl-diphosphate:oxidized ferredoxin oxidoreductase (hydrating), EC 1.17.7.1
   H(+) + 2-C-methyl-D-erythritol 2,4-cyclic diphosphate(2-) + 2 reduced ferredoxin ⇌ 2 oxidized ferredoxin + H2O + 1-hydroxy-2-methyl-2-(E)-butenyl 4-diphosphate  (intracellular)
   Genes: Trebr_1190 or MetaCyc_GHVD_1214_MONOMER
   KEGG R08689

6. R08210, EC 1.17.1.2
   Dimethylallyl diphosphate + H2O + NAD(+) ⇌ H(+) + NADH(2-) + 1-hydroxy-2-methyl-2-(E)-butenyl 4-diphosphate  (intracellular)
   Genes: Trebr_0832
   KEGG R08210

7. isopentenyl-diphosphate:NAD(P)+ oxidoreductase, EC 1.17.1.2
   H2O + NADP(+) + Isopentenyl diphosphate ⇌ H(+) + NADPH + 1-hydroxy-2-methyl-2-(E)-butenyl 4-diphosphate  (intracellular)
   Genes: Trebr_0832 or MetaCyc_GHVD_847_MONOMER
   KEGG R05884

8. isopentenyl-diphosphate:NAD+ oxidoreductase, EC 1.17.1.2
   H2O + NAD(+) + Isopentenyl diphosphate ⇌ H(+) + NADH(2-) + 1-hydroxy-2-methyl-2-(E)-butenyl 4-diphosphate  (intracellular)
   Genes: Trebr_0832
   KEGG R08209

9. ATP:4-(Cytidine 5'-diphospho)-2-C-methyl-D-erythritol 2-phosphotransferase, EC 2.7.1.148
   H(+) + 4-CDP-2-C-methyl-D-erythritol 2-phosphate + ADP ⇌ 4-CDP-2-C-methyl-D-erythritol(2-) + ATP  (intracellular)
   Genes: Trebr_1772 or MetaCyc_GHVD_1819_MONOMER
   KEGG R05634

10. 2-Phospho-4-(cytidine 5'-diphospho)-2-C-methyl-D-erythritol CMP-lyase (cyclizing), EC 4.6.1.12
   4-CDP-2-C-methyl-D-erythritol 2-phosphate ⇌ 2-C-methyl-D-erythritol 2,4-cyclic diphosphate(2-) + CMP  (intracellular)
   Genes: Trebr_1946 or MetaCyc_GHVD_1995_MONOMER
   KEGG R05637

11. Isopentenyl-diphosphate delta3-delta2-isomerase, EC 5.3.3.2
   Dimethylallyl diphosphate ⇌ Isopentenyl diphosphate  (intracellular)
   KEGG R01123

12. (2E,6E)-farnesyl-diphosphate:isopentenyl-diphosphate cistransferase (adding 8 isopentenyl units), EC 2.5.1.31
   Farnesyl diphosphate + 8 Isopentenyl diphosphate ⇌ 8 diphosphate(3-) + Undecaprenyl diphosphate  (intracellular)
   Genes: Trebr_1423 or MetaCyc_GHVD_1456_MONOMER
   KEGG R06447

13. (2E,6E)-farnesyl-diphosphate:isopentenyl-diphosphate farnesyltranstransferase (adding 4 isopentenyl units), EC 2.5.1.30
   Farnesyl diphosphate + 4 Isopentenyl diphosphate ⇌ 4 diphosphate(3-) + all-trans-Heptaprenyl diphosphate  (intracellular)
   Genes: Trebr_2393 or MetaCyc_GHVD_2450_MONOMER
   KEGG R09247

14. (2E,6E)-farnesyl-diphosphate:isopentenyl-diphosphate farnesyltranstransferase (adding 5 isopentenyl units), EC 2.5.1.90
   Farnesyl diphosphate + 5 Isopentenyl diphosphate ⇌ 5 diphosphate(3-) + all-trans-Octaprenyl diphosphate  (intracellular)
   Genes: Trebr_0723
   KEGG R09248

Subsystem: Terpenoid backbone biosynthesis